Organism: Mus musculus
Category: Metabolic
Propagated by homology from PW023844

Summary:
A triglyceride (TG, triacylglycerol, TAG, or triacylglyceride) is an ester derived from glycerol and three fatty acids. Triglycerides are the main constituents of body fat in humans and other animals, as well as vegetable fat. They are also present in the blood to enable the bidirectional transference of adipose fat and blood glucose from the liver, and are a major component of human skin oils. (Wikipedia) De novo biosynthesis of triglycerides is also known as the phosphatidic acid pathway, and it is mainly associated with the liver and adipose tissue. All membrane-localized enzymes are coloured dark green in the image. First, dihydroxyacetone phosphate (or glycerone phosphate) from glycolysis is used by the cytosolic enzyme glycerol-3-phosphate dehydrogenase [NAD(+)] to synthesize sn-glycerol 3-phosphate. Second, the mitochondrial outer membrane enzyme glycerol-3-phosphate acyltransferase esterifies an acyl-group to the sn-1 position of sn-glycerol 3-phosphate to form 1-acyl-sn-glycerol 3-phosphate (lysophosphatidic acid or LPA). The next three steps are localized to the endoplasmic reticulum membrane. The enzyme 1-acyl-sn-glycerol-3-phosphate acyltransferase converts LPA into phosphatidic acid (1,2-diacyl-sn-glycerol 3-phosphate) by esterifying an acyl-group to the sn-2 position of the glycerol backbone. Next, magnesium-dependent phosphatidate phosphatase catalyzes the conversion of phosphatidic acid into diacylglycerol. Last, the enzyme diacylglycerol O-acyltransferase synthesizes triacylglycerol from diacylglycerol and a fatty acyl-CoA.

Proteins:
Glycerol-3-phosphate dehydrogenase [NAD(+)], cytoplasmic (Gpd1, P13707); Glycerol-3-phosphate dehydrogenase [NAD(+)], cytoplasmic (Gpd1, Q5DTS5); Glycerol-3-phosphate acyltransferase; 1-acyl-sn-glycerol-3-phosphate acyltransferase

Genes in the diagram:
Gpam, Agpat1, Lpin1, Dgat1

Metabolites:
Clupanodonoyl-CoA; Coenzyme A; DG(20:1(11Z)/22:5(7Z,10Z,13Z,16Z,19Z)/0:0); Dihydroxyacetone phosphate; Docosadienoyl-CoA; Glycerol 3-phosphate; Gondoyl-CoA; Hydrogen Ion; LysoPA(20:1(11Z)/0:0); NAD; NADH; PA(20:1(11Z)/22:5(7Z,10Z,13Z,16Z,19Z)); Phosphate; TG(20:1(11Z)/22:5(7Z,10Z,13Z,16Z,19Z)/22:2(13Z,16Z)); Water

Reactions among these elements:
1. Dihydroxyacetone phosphate + NADH => Glycerol 3-phosphate + NAD; catalyst: Glycerol-3-phosphate dehydrogenase [NAD(+)], cytoplasmic (Gpd1)
2. Gondoyl-CoA + Glycerol 3-phosphate => Coenzyme A + LysoPA(20:1(11Z)/0:0); catalyst: Glycerol-3-phosphate acyltransferase (Gpam)
3. LysoPA(20:1(11Z)/0:0) + Clupanodonoyl-CoA => Coenzyme A + PA(20:1(11Z)/22:5(7Z,10Z,13Z,16Z,19Z)); catalyst: 1-Acyl-sn-glycerol-3-phosphate acyltransferase (Agpat2)
4. PA(20:1(11Z)/22:5(7Z,10Z,13Z,16Z,19Z)) + Water => DG(20:1(11Z)/22:5(7Z,10Z,13Z,16Z,19Z)/0:0) + Phosphate; catalyst: Phosphatidate phosphatase (Lpin1)
5. DG(20:1(11Z)/22:5(7Z,10Z,13Z,16Z,19Z)/0:0) + Docosadienoyl-CoA => TG(20:1(11Z)/22:5(7Z,10Z,13Z,16Z,19Z)/22:2(13Z,16Z)) + Coenzyme A; catalyst: Diacylglycerol O-acyltransferase

Pathway: De Novo Triacylglycerol Biosynthesis TG(20:1(11Z)/22:5(7Z,10Z,13Z,16Z,19Z)/22:2(13Z,16Z)) (PW138078)